One subsystem of Pichia pastoris GEM model (Ampholyt/ppa-yli-comparison), a genome-scale metabolic model of Komagataella pastoris: 6 reactions.

- H2O + CoA <=> 2 H+ + Pantetheine 4'-phosphate + Adenosine 3',5'-bisphosphate in the mitochondria. acyl carrier Protein synthase, mitochondrial, no gene assigned.
- H2O + CoA <=> 2 H+ + Adenosine 3',5'-bisphosphate + Pantetheine 4'-phosphate in the peroxisome. CoA hydrolase (peroxisomal) (EC 3, 3.6.1.-), no gene assigned.
- 2,3-Dihydroxy-3-methylbutanoate <=> H2O + 3-Methyl-2-oxobutanoate in the mitochondria. dihydroxy-acid dehydratase (2,3-dihydroxy-3-methylbutanoate) (EC 4.2.1.9), no gene assigned.
- ATP + L-Cysteine + D-4'-Phosphopantothenate <=> Diphosphate + H+ + AMP + N-((R)-4-Phosphopantothenoyl)-L-cysteine in the cytosol. phosphopantothenate-cysteine ligase (EC 6.3.2, 6.3.2.5), no gene assigned.
- H2O + acyl carrier protein <=> H+ + Apo-[acyl-carrier-protein] + Pantetheine 4'-phosphate in the cytosol. [acyl-carrier-protein] phosphodiesterase (EC 3.1.4.14), no gene assigned.
- CoA + Apo-[acyl-carrier-protein] <=> H+ + Adenosine 3',5'-bisphosphate + acyl carrier protein in the cytosol. acyl-carrier protein synthase (EC 2.7.8.7), no gene assigned.

Subsystem: Pantothenate and CoA biosynthesis